Path2Models BMID000000140982: Carbon fixation pathways in prokaryotes
Organism: Mycoplasma mycoides subsp. mycoides SC (strain PG1)
7 reactions and 9 genes.
The model assigns no subsystems; reactions are grouped by the KEGG pathway of their KEGG reaction, so a group may be only a fragment of its pathway. Arrows are two-way because the pipeline did not curate directions.

1. acetyl-CoA:phosphate acetyltransferase, EC 2.3.1.8
   CoA + acetyl phosphate(2-) ⇌ acetyl-CoA(4-) + phosphate  (intracellular)
   Genes: MSC_0269
   KEGG R00230

2. pyruvate:ferredoxin 2-oxidoreductase (CoA-acetylating), EC 1.2.7.-, 1.2.7.1
   H(+) + CO(2) + reduced ferredoxin + acetyl-CoA(4-) ⇌ CoA + oxidized ferredoxin + pyruvate  (intracellular)
   Genes: MSC_0265 or MSC_0266 or MSC_0267 or MSC_0268 or MSC_0544
   KEGG R01196

3. 2-oxoglutarate:ferredoxin oxidoreductase (decarboxylating), EC 1.2.7.3
   2 H(+) + CO(2) + 2 reduced ferredoxin + succinyl-CoA(5-) ⇌ CoA + 2 oxidized ferredoxin + 2-oxoglutarate  (intracellular)
   Genes: MSC_0268 or MSC_0544
   KEGG R01197

4. ATP:pyruvate,water phosphotransferase, EC 2.7.9.2
   H2O + pyruvate + ATP ⇌ 2 H(+) + AMP + phosphoenolpyruvate + phosphate  (intracellular)
   Genes: MSC_0261
   KEGG R00199

5. ATP:acetate phosphotransferase, EC 2.7.2.1, 2.7.2.15
   acetyl phosphate(2-) + ADP ⇌ acetate + ATP  (intracellular)
   Genes: MSC_0270
   KEGG R00315

6. 5,10-methylenetetrahydrofolate:NADP+ oxidoreductase, EC 1.5.1.5
   (6R)-5,10-methylenetetrahydrofolate + NADP(+) ⇌ (6R)-5,10-methenyltetrahydrofolate + NADPH  (intracellular)
   Genes: MSC_0758
   KEGG R01220

7. 5,10-Methenyltetrahydrofolate 5-hydrolase (decyclizing), EC 3.5.4.9, 6.3.4.3
   H2O + (6R)-5,10-methenyltetrahydrofolate ⇌ H(+) + 10-formyltetrahydrofolate(2-)  (intracellular)
   Genes: MSC_0758
   KEGG R01655

Genes: MSC_0269, MSC_0270, MSC_0758, MSC_0265, MSC_0266, MSC_0267, MSC_0268, MSC_0544, MSC_0261